# De Novo Triacylglycerol Biosynthesis TG(20:3(8Z,11Z,14Z)/20:5(5Z,8Z,11Z,14Z,17Z)/20:4(5Z,8Z,11Z,14Z)) (SMP0160696, PW162365)

Organism: Bos taurus
Category: Metabolite Pathway / Metabolic
Propagated by homology from SMP0035156

## Summary
A triglyceride (TG, triacylglycerol, TAG, or triacylglyceride) is an ester derived from glycerol and three fatty acids. Triglycerides are the main constituents of body fat in humans and other animals, as well as vegetable fat. They are also present in the blood to enable the bidirectional transference of adipose fat and blood glucose from the liver, and are a major component of human skin oils. (Wikipedia) De novo biosynthesis of triglycerides is also known as the phosphatidic acid pathway, and it is mainly associated with the liver and adipose tissue. All membrane-localized enzymes are coloured dark green in the image. First, dihydroxyacetone phosphate (or glycerone phosphate) from glycolysis is used by the cytosolic enzyme glycerol-3-phosphate dehydrogenase [NAD(+)] to synthesize sn-glycerol 3-phosphate. Second, the mitochondrial outer membrane enzyme glycerol-3-phosphate acyltransferase esterifies an acyl-group to the sn-1 position of sn-glycerol 3-phosphate to form 1-acyl-sn-glycerol 3-phosphate (lysophosphatidic acid or LPA). The next three steps are localized to the endoplasmic reticulum membrane. The enzyme 1-acyl-sn-glycerol-3-phosphate acyltransferase converts LPA into phosphatidic acid (1,2-diacyl-sn-glycerol 3-phosphate) by esterifying an acyl-group to the sn-2 position of the glycerol backbone. Next, magnesium-dependent phosphatidate phosphatase catalyzes the conversion of phosphatidic acid into diacylglycerol. Last, the enzyme diacylglycerol O-acyltransferase synthesizes triacylglycerol from diacylglycerol and a fatty acyl-CoA.

## Reactions among these elements
1. Dihydroxyacetone phosphate + NADH => Glycerol 3-phosphate + NAD; catalyst: Glycerol-3-phosphate dehydrogenase [NAD(+)], cytoplasmic (GPD1)
2. Dihomo-γ-Linolenoyl-CoA + Glycerol 3-phosphate => Coenzyme A + LysoPA(20:3(8Z,11Z,14Z)/0:0); catalyst: Glycerol-3-phosphate acyltransferase (GNPAT)
3. LysoPA(20:3(8Z,11Z,14Z)/0:0) + Eicosapentaenoyl-CoA => Coenzyme A + PA(20:3(8Z,11Z,14Z)/20:5(5Z,8Z,11Z,14Z,17Z)); catalyst: 1-Acyl-sn-glycerol-3-phosphate acyltransferase (AGPAT1)
4. PA(20:3(8Z,11Z,14Z)/20:5(5Z,8Z,11Z,14Z,17Z)) + Water => DG(20:3(8Z,11Z,14Z)/20:5(5Z,8Z,11Z,14Z,17Z)/0:0) + Phosphate; catalyst: Phosphatidate phosphatase
5. DG(20:3(8Z,11Z,14Z)/20:5(5Z,8Z,11Z,14Z,17Z)/0:0) + Arachidonyl-CoA => TG(20:3(8Z,11Z,14Z)/20:5(5Z,8Z,11Z,14Z,17Z)/20:4(5Z,8Z,11Z,14Z)) + Coenzyme A; catalyst: Diacylglycerol O-acyltransferase

## Proteins
Glycerol-3-phosphate dehydrogenase [NAD(+)], cytoplasmic (GPD1, Q5EA88)

## Metabolites
Arachidonyl-CoA; Coenzyme A; DG(20:3(8Z,11Z,14Z)/20:5(5Z,8Z,11Z,14Z,17Z)/0:0); Dihomo-γ-Linolenoyl-CoA; Dihydroxyacetone phosphate; Eicosapentaenoyl-CoA; Glycerol 3-phosphate; Hydrogen Ion; LysoPA(20:3(8Z,11Z,14Z)/0:0); NAD; NADH; PA(20:3(8Z,11Z,14Z)/20:5(5Z,8Z,11Z,14Z,17Z)); Phosphate; TG(20:3(8Z,11Z,14Z)/20:5(5Z,8Z,11Z,14Z,17Z)/20:4(5Z,8Z,11Z,14Z)); Water

## References
PMID 16305752, PMID 16276094, PMID 11860120, PMID 19393038, PMID 11827942, PMID 12077321